One subsystem of HT29 (SysBioChalmers/EnzymeConstrained_humanModels), a genome-scale metabolic model of Homo sapiens: 61 reactions and 5 genes.

reaction | equation | compartment | EC | gene rule | PMID
HMR_0154 | H2O + propanoyl-CoA => CoA + H+ + propanoate | cytosol | 3.1.2.2 | ACOT7 or ACOT2 or ACOT9 or ACOT1 | 11013297
HMR_0189 | H2O + lauroyl-CoA => CoA + H+ + lauric acid | cytosol | 3.1.2.2 | ACOT7 or ACOT2 or ACOT1 | -
Palmitoyl Coenzyme A Hydrolase | H2O + tridecanoyl-CoA => CoA + H+ + tridecylic acid | cytosol | 3.1.2.2 | ACOT7 or ACOT2 or ACOT1 | -
HMR_0197 | H2O + myristoyl-CoA => CoA + H+ + myristic acid | cytosol | 3.1.2.2 | ACOT7 or ACOT2 or ACOT1 | -
Palmitoyl Coenzyme A Hydrolase | (9E)-tetradecenoyl-CoA + H2O => (9E)-tetradecenoic acid + CoA + H+ | cytosol | 3.1.2.2 | ACOT7 or ACOT2 or ACOT1 | -
Palmitoyl Coenzyme A Hydrolase | (7Z)-tetradecenoyl-CoA + H2O => (7Z)-tetradecenoic acid + CoA + H+ | cytosol | 3.1.2.2 | ACOT7 or ACOT2 or ACOT1 | -
Palmitoyl Coenzyme A Hydrolase | 5-tetradecenoyl-CoA + H2O => CoA + H+ + physeteric acid | cytosol | 3.1.2.2 | ACOT7 or ACOT2 or ACOT1 | -
Palmitoyl Coenzyme A Hydrolase | H2O + pentadecanoyl-CoA => CoA + H+ + pentadecylic acid | cytosol | 3.1.2.2 | ACOT7 or ACOT2 or ACOT1 | -
HMR_0223 | H2O + palmitoyl-CoA => CoA + H+ + palmitate | cytosol | 3.1.2.2 | ACOT7 or ACOT2 or ACOT1 | -
HMR_0230 | H2O + palmitoleoyl-CoA => CoA + H+ + palmitolate | cytosol | 3.1.2.2 | ACOT7 or ACOT2 or ACOT1 | -
Palmitoyl Coenzyme A Hydrolase | 7-hexadecenoyl-CoA + H2O => 7-palmitoleic acid + CoA + H+ | cytosol | 3.1.2.2 | ACOT7 or ACOT2 or ACOT1 | -
Palmitoyl Coenzyme A Hydrolase | H2O + heptadecanoyl-CoA => CoA + H+ + margaric acid | cytosol | 3.1.2.2 | ACOT7 or ACOT2 or ACOT1 | -
Palmitoyl Coenzyme A Hydrolase | (10Z)-heptadecenoyl-CoA + H2O => (10Z)-heptadecenoic acid + CoA + H+ | cytosol | 3.1.2.2 | ACOT7 or ACOT2 or ACOT1 | -
Palmitoyl Coenzyme A Hydrolase | 9-heptadecenoyl-CoA + H2O => 9-heptadecylenic acid + CoA + H+ | cytosol | 3.1.2.2 | ACOT7 or ACOT2 or ACOT1 | -
HMR_0250 | H2O + stearoyl-CoA => CoA + H+ + stearate | cytosol | 3.1.2.2 | ACOT7 or ACOT2 or ACOT1 | 10092594, 9153233, 16103133, 16940157, 10578051
Palmitoyl Coenzyme A Hydrolase | (13Z)-octadecenoyl-CoA + H2O => (13Z)-octadecenoic acid + CoA + H+ | cytosol | 3.1.2.2 | ACOT7 or ACOT2 or ACOT1 | -
Palmitoyl Coenzyme A Hydrolase | cis-vaccenoyl-CoA + H2O => cis-vaccenic acid + CoA + H+ | cytosol | 3.1.2.2 | ACOT7 or ACOT2 or ACOT1 | -
HMR_0264 | H2O + oleoyl-CoA => CoA + H+ + oleate | cytosol | 3.1.2.2 | ACOT7 or ACOT2 or ACOT1 | -
Palmitoyl Coenzyme A Hydrolase | (9E)-octadecenoyl-CoA + H2O => CoA + elaidate + H+ | cytosol | 3.1.2.2 | ACOT7 or ACOT2 or ACOT1 | -
Palmitoyl Coenzyme A Hydrolase | (7Z)-octadecenoyl-CoA + H2O => (7Z)-octadecenoic acid + CoA + H+ | cytosol | 3.1.2.2 | ACOT7 or ACOT2 or ACOT1 | -
Palmitoyl Coenzyme A Hydrolase | (6Z,9Z)-octadecadienoyl-CoA + H2O => (6Z,9Z)-octadecadienoic acid + CoA + H+ | cytosol | 3.1.2.2 | ACOT7 or ACOT2 or ACOT1 | -
Palmitoyl Coenzyme A Hydrolase | H2O + nonadecanoyl-CoA => CoA + H+ + nonadecylic acid | cytosol | 3.1.2.2 | ACOT7 or ACOT2 or ACOT1 | -
HMR_0284 | eicosanoyl-CoA + H2O => CoA + eicosanoate + H+ | cytosol | 3.1.2.2 | ACOT7 or ACOT2 or ACOT1 | 10092594, 9153233, 16103133, 16940157, 10578051
Palmitoyl Coenzyme A Hydrolase | (13Z)-eicosenoyl-CoA + H2O => (13Z)-eicosenoic acid + CoA + H+ | cytosol | 3.1.2.2 | ACOT7 or ACOT2 or ACOT1 | -
HMR_0294 | (11Z)-eicosenoyl-CoA + H2O => cis-gondoic acid + CoA + H+ | cytosol | 3.1.2.2 | ACOT7 or ACOT2 or ACOT1 | -
Palmitoyl Coenzyme A Hydrolase | 9-eicosenoyl-CoA + H2O => 9-eicosenoic acid + CoA + H+ | cytosol | 3.1.2.2 | ACOT7 or ACOT2 or ACOT1 | -
Palmitoyl Coenzyme A Hydrolase | (8Z,11Z)-eicosadienoyl-CoA + H2O => 8,11-eicosadienoic acid + CoA + H+ | cytosol | 3.1.2.2 | ACOT7 or ACOT2 or ACOT1 | -
Palmitoyl Coenzyme A Hydrolase | (5Z,8Z,11Z)-eicosatrienoyl-CoA + H2O => CoA + H+ + mead acid | cytosol | 3.1.2.2 | ACOT7 or ACOT2 or ACOT1 | -
Palmitoyl Coenzyme A Hydrolase | H2O + heneicosanoyl-CoA => CoA + H+ + henicosanoic acid | cytosol | 3.1.2.2 | ACOT7 or ACOT2 or ACOT1 | -
HMR_0314 | docosanoyl-CoA + H2O => behenic acid + CoA + H+ | cytosol | 3.1.2.2 | ACOT7 or ACOT2 or ACOT1 | 10092594, 9153233, 16103133, 16940157, 10578051
HMR_0320 | (13Z)-docosenoyl-CoA + H2O => cis-erucic acid + CoA + H+ | cytosol | 3.1.2.2 | ACOT7 or ACOT2 or ACOT1 | -
Palmitoyl Coenzyme A Hydrolase | (11Z)-docosenoyl-CoA + H2O => cis-cetoleic acid + CoA + H+ | cytosol | 3.1.2.2 | ACOT7 or ACOT2 or ACOT1 | -
Palmitoyl Coenzyme A Hydrolase | H2O + tricosanoyl-CoA => CoA + H+ + tricosanoic acid | cytosol | 3.1.2.2 | ACOT7 or ACOT2 or ACOT1 | -
HMR_0332 | H2O + tetracosanoyl-CoA => CoA + H+ + lignocerate | cytosol | 3.1.2.2 | ACOT7 or ACOT2 or ACOT1 | 10092594, 9153233, 16103133, 16940157, 10578051
HMR_0338 | (15Z)-tetracosenoyl-CoA + H2O => CoA + H+ + nervonic acid | cytosol | 3.1.2.2 | ACOT7 or ACOT2 or ACOT1 | -
HMR_0342 | H2O + hexacosanoyl-CoA => cerotic acid + CoA + H+ | cytosol | 3.1.2.2 | ACOT7 or ACOT2 or ACOT1 | -
Palmitoyl Coenzyme A Hydrolase | H2O + hexacosenoyl-CoA => CoA + H+ + ximenic acid | cytosol | 3.1.2.2 | ACOT7 or ACOT2 or ACOT1 | -
HMR_0350 | H2O + linolenoyl-CoA => CoA + H+ + linolenate | cytosol | 3.1.2.2 | ACOT7 or ACOT2 or ACOT1 | -
Palmitoyl Coenzyme A Hydrolase | (6Z,9Z,12Z,15Z)-octadecatetraenoyl-CoA + H2O => CoA + H+ + stearidonic acid | cytosol | 3.1.2.2 | ACOT7 or ACOT2 or ACOT1 | -
Palmitoyl Coenzyme A Hydrolase | (8Z,11Z,14Z,17Z)-eicosatetraenoyl-CoA + H2O => CoA + H+ + omega-3-arachidonic acid | cytosol | 3.1.2.2 | ACOT7 or ACOT2 or ACOT1 | -
Palmitoyl Coenzyme A Hydrolase | (5Z,8Z,11Z,14Z,17Z)-eicosapentaenoyl-CoA + H2O => CoA + EPA + H+ | cytosol | 3.1.2.2 | ACOT7 or ACOT2 or ACOT1 | -
Palmitoyl Coenzyme A Hydrolase | (7Z,10Z,13Z,16Z,19Z)-docosapentaenoyl-CoA + H2O => CoA + DPA + H+ | cytosol | 3.1.2.2 | ACOT7 or ACOT2 or ACOT1 | -
Palmitoyl Coenzyme A Hydrolase | (9Z,12Z,15Z,18Z,21Z)-tetracosapentaenoyl-CoA + H2O => (9Z,12Z,15Z,18Z,21Z)-TPA + CoA + H+ | cytosol | 3.1.2.2 | ACOT7 or ACOT2 or ACOT1 | -
Palmitoyl Coenzyme A Hydrolase | (6Z,9Z,12Z,15Z,18Z,21Z)-tetracosahexaenoyl-CoA + H2O => (6Z,9Z,12Z,15Z,18Z,21Z)-THA + CoA + H+ | cytosol | 3.1.2.2 | ACOT7 or ACOT2 or ACOT1 | -
Palmitoyl Coenzyme A Hydrolase | (4Z,7Z,10Z,13Z,16Z,19Z)-docosahexaenoyl-CoA + H2O => CoA + DHA + H+ | cytosol | 3.1.2.2 | ACOT7 or ACOT2 or ACOT1 | -
Palmitoyl Coenzyme A Hydrolase | (11Z,14Z,17Z)-eicosatrienoyl-CoA + H2O => (11Z,14Z,17Z)-eicosatrienoic acid + CoA + H+ | cytosol | 3.1.2.2 | ACOT7 or ACOT2 or ACOT1 | -
Palmitoyl Coenzyme A Hydrolase | 13,16,19-docosatrienoyl-CoA + H2O => 13,16,19-docosatrienoic acid + CoA + H+ | cytosol | 3.1.2.2 | ACOT7 or ACOT2 or ACOT1 | -
Palmitoyl Coenzyme A Hydrolase | 10,13,16,19-docosatetraenoyl-CoA + H2O => 10,13,16,19-docosatetraenoic acid + CoA + H+ | cytosol | 3.1.2.2 | ACOT7 or ACOT2 or ACOT1 | -
Palmitoyl Coenzyme A Hydrolase | 12,15,18,21-tetracosatetraenoyl-CoA + H2O => 12,15,18,21-tetracosatetraenoic acid + CoA + H+ | cytosol | 3.1.2.2 | ACOT7 or ACOT2 or ACOT1 | -
HMR_0398 | H2O + linoleoyl-CoA => CoA + H+ + linoleate | cytosol | 3.1.2.2 | ACOT7 or ACOT2 or ACOT1 | -
HMR_0402 | gamma-linolenoyl-CoA + H2O => CoA + gamma-linolenate + H+ | cytosol | 3.1.2.2 | ACOT7 or ACOT2 or ACOT1 | -
Palmitoyl Coenzyme A Hydrolase | dihomo-gamma-linolenoyl-CoA + H2O => CoA + dihomo-gamma-linolenate + H+ | cytosol | 3.1.2.2 | ACOT7 or ACOT2 or ACOT1 | -
Palmitoyl Coenzyme A Hydrolase | arachidonyl-CoA + H2O => arachidonate + CoA + H+ | cytosol | 3.1.2.2 | ACOT7 or ACOT2 or ACOT1 | -
Palmitoyl Coenzyme A Hydrolase | (7Z,10Z,13Z,16Z)-docosatetraenoyl-CoA + H2O => adrenic acid + CoA + H+ | cytosol | 3.1.2.2 | ACOT7 or ACOT2 or ACOT1 | -
Palmitoyl Coenzyme A Hydrolase | (9Z,12Z,15Z,18Z)-tetracosatetraenoyl-CoA + H2O => (9Z,12Z,15Z,18Z)-TTA + CoA + H+ | cytosol | 3.1.2.2 | ACOT7 or ACOT2 or ACOT1 | -
Palmitoyl Coenzyme A Hydrolase | (6Z,9Z,12Z,15Z,18Z)-tetracosapentaenoyl-CoA + H2O => (6Z,9Z,12Z,15Z,18Z)-TPA + CoA + H+ | cytosol | 3.1.2.2 | ACOT7 or ACOT2 or ACOT1 | -
Palmitoyl Coenzyme A Hydrolase | (4Z,7Z,10Z,13Z,16Z)-docosapentaenoyl-CoA + H2O => (4Z,7Z,10Z,13Z,16Z)-DPA + CoA + H+ | cytosol | 3.1.2.2 | ACOT7 or ACOT2 or ACOT1 | -
Palmitoyl Coenzyme A Hydrolase | (11Z,14Z)-eicosadienoyl-CoA + H2O => (11Z,14Z)-eicosadienoic acid + CoA + H+ | cytosol | 3.1.2.2 | ACOT7 or ACOT2 or ACOT1 | -
Palmitoyl Coenzyme A Hydrolase | (13Z,16Z)-docosadienoyl-CoA + H2O => (13Z,16Z)-docosadienoic acid + CoA + H+ | cytosol | 3.1.2.2 | ACOT7 or ACOT2 or ACOT1 | -
Palmitoyl Coenzyme A Hydrolase | 10,13,16-docosatrienoyl-CoA + H2O => 10,13,16-docosatriynoic acid + CoA + H+ | cytosol | 3.1.2.2 | ACOT7 or ACOT2 or ACOT1 | -
Choloyl Coenzyme A Hydrolase | acetyl-CoA + H2O => acetate + CoA + H+ | peroxisome | 3.1.2.27 | ACOT8 | 10092594, 16756494

Genes: ACOT7, ACOT2, ACOT9, ACOT1, ACOT8

Subsystem: Acyl-CoA hydrolysis